One subsystem of Lactobacillus plantarum strain RI-113 (Tjmoutinho/Lactobacillus), a genome-scale metabolic model of Lactiplantibacillus plantarum: 4 reactions and 4 genes.
The model file names no subsystems; reactions are grouped by the subsystem or pathway that their identifiers have in BiGG, VMH, KEGG or MetaCyc, so a group may be only a fragment of its pathway.

- H2O + N-Acetyl-beta-alanine <=> Acetate + beta-Alanine in the cytosol. N-Acetyl-beta-alanine amidohydrolase (EC 3.5.1.21), encoded by 1590_._384_._peg_._2212.
- NADH + 2 H+ + beta-Alanine <=> H2O + NAD + 3-Aminopropanal in the cytosol. 3-aminopropanal:NAD+ oxidoreductase (EC 1.2.1.-, 1.2.1.19, 1.2.1.3), encoded by 1590_._384_._peg_._2649.
- beta-Alanyl-CoA <=> NH3 + Acrylyl-CoA in the cytosol. beta-alanyl-CoA ammonia-lyase (acryloyl-CoA-forming) (EC 4.3.1.6), encoded by 1590_._384_._peg_._1957.
- L-Aspartate + H+ => CO2 + beta-Alanine in the cytosol. L-aspartate 1-carboxy-lyase (beta-alanine-forming) (EC 4.1.1.11, 4.1.1.15), encoded by 1590_._384_._peg_._2924.

Subsystem: beta-Alanine metabolism